A KEGG organism pathway
Organism: Clostridium acetobutylicum ATCC 824 (Prokaryotes > Bacteria > Clostridia > Clostridium)
Derived from the reference map by orthology, which does not show that the pathway is active here.

Interactions and regulation (reference wiring, genes placed by orthology)
  Orthophosphate is linked to CA_C1701 [phoR] (relation type not given).
  CA_C1701 [phoR] activates CA_C1700 [phoB1] by phosphorylation.
  CA_C3662 [cssS] activates CA_C3663 [cssR] by phosphorylation.
  CA_C3663 [cssR] induces expression of CA_C2433 [degP].
  Potassium cation activates kdpD.
  kdpD activates kdpE by phosphorylation.
  kdpE induces expression of kdpA_atkA, kdpB_atkB and kdpC_atkC.
  CA_C3430 [ydfH] activates CA_C3429 [ydfI] by phosphorylation.
  rpoN induces expression of CA_C2103 [pilA].
  CA_C0225 [braS] activates CA_C0224 [braR] by phosphorylation.
  CA_C0224 [braR] induces expression of CA_C0226 [bceA] and CA_C0227 [bceB].
  The complex of cheA + CA_C0120 [mcp] group (CA_C0120 [mcp], CA_C0909 [mcp], CA_C3397 [mcp], CA_C1387 [mcp], CA_C2617 [mcp], CA_C0805 [mcp], CA_C0815 [mcp], CA_C3476 [mcp], CA_C0250 [mcp], CA_C3688 [mcp], CA_C3352 [mcp], CA_C2821 [mcp], CA_C0443 [mcp]) + cheW activates cheY/CA_C0117 [cheY], cheB and chev by phosphorylation.
  cheB inhibits CA_C0120 [mcp] group by demethylation.
  cheR activates CA_C0120 [mcp] group by methylation.
  agrC activates agrA by phosphorylation.
  flgm inhibits sigD.

Genes
  CA_C1701: sensor histidine kinase [K07636; EC 2.7.13.3]
  CA_C1700: response regulator [K07658]
  CA_C1705: phosphate-binding protein [K02040]
  CA_C3662: membrane associated sensory histidine kinase [K07650; EC 2.7.13.3]
  CA_C3663: response regulator [K07770]
  CA_C2433: HtrA-like serine protease [K04771; EC 3.4.21.107]
  CA_C2167: flagellin family protein [K02406]
  hag (CA_C2203): flagellin family hook-associated protein [K02406]
  CA_C1555: flagellin [K02406]
  CA_C1634: flagellin [K02406]
  sigD (CA_C2143): sigma factor of SigD/WhiG family [K02405]
  motA (CA_C0304): chemotaxis protein MotA [K02556]
  motA (CA_C1846): flagellar motor protein MotA [K02556]
  kdpD (CA_C3678): sensor protein KdpD [K07646; EC 2.7.13.3]
  kdpE (CA_C3677): KDP operon transcriptional regulatory protein KdpE [K07667]
  kdpA_atkA (CA_C3682): potassium-transporting ATPase subunit A [K01546]
  kdpB_atkB (CA_C3681): potassium-transporting ATPase subunit B [K01547; EC 7.2.2.6]
  kdpC_atkC (CA_C3680): potassium-transporting ATPase subunit C [K01548]
  sacB1 (CA_C1772): levansucrase [K00692; EC 2.4.1.10]
  dnaA (CA_C0001): chromosome replication initiator DnaA [K02313]
  CA_C0226: ABC transporter ATP-binding protein [K11631]
  CA_C0227: permease [K11632]
  CA_C0225: sensory transduction histidine kinase [K19081; EC 2.7.13.3]
  CA_C0224: response regulator [K19082]
  CA_C3297: D-alanyl-D-alanine carboxypeptidase [K07260; EC 3.4.17.14]
  CA_C2071: Spo0A protein [K07699]
  CA_C3500: anaerobic C4-dicarboxylate transporter [K07792]
  malS (CA_C1596): malate dehydrogenase [K00027; EC 1.1.1.38]
  malS (CA_C1589): malate dehydrogenase [K00027; EC 1.1.1.38]
  natA (CA_C3551): Na+ ABC transporter ATP-binding protein [K09697; EC 7.2.2.4]
  natB (CA_C3550): Na+ ABC transporter NatB [K09696]
  agrB (CA_C0078): accessory gene regulator protein [K07813]
  agrC (CA_C0080): histidine kinase-like ATPase [K07706; EC 2.7.13.3]
  agrA (CA_C0081): accessory gene regulator protein A [K07707]
  csrA (CA_C2209): carbon storage regulator, csrA [K03563]
  CA_C3430: membrane associated, signal transduction histidine kinase-like ATPase [K11623; EC 2.7.13.3]
  CA_C3429: response regulator [K11624]
  CA_C1980: pili biogenesis ATPase [K02283; EC 7.4.2.8]
  CA_C1979: hypothetical protein [K12510]
  CA_C1978: hypothetical protein [K12511]
  nrgB (CA_C0681): nitrogen regulatory protein PII [K04751]
  glnA (CA_C2658): glutamine synthetase [K01915; EC 6.3.1.2]
  ctfa (CA_P0163): butyrate-acetoacetate COA-transferase subunit A [K01034; EC 2.8.3.8, 2.8.3.9]
  ctfb (CA_P0164): butyrate-acetoacetate COA-transferase subunit B [K01035; EC 2.8.3.8, 2.8.3.9]
  thil (CA_P0078): acetyl-CoA acetyltransferase [K00626; EC 2.3.1.9]
  CA_C2873: acetyl-CoA acetyltransferase [K00626; EC 2.3.1.9]
  rpoN (CA_C0707): RNA polymerase factor sigma-54 [K03092]
  CA_C2103: pilin family general secretion pathway protein [K02650]
  mbhs (CA_P0141): periplasmic hydrogenase small subunit, dehydrogenase [K06282; EC 1.12.99.6]
  mbhl (CA_P0142): periplasmic hydrogenase large subunit, dehydrogenase [K06281; EC 1.12.99.6]
  cheR (CA_C0121): chemotaxis protein CheR [K00575; EC 2.1.1.80]
  cheR (CA_C2221): chemotaxis protein CheR [K00575; EC 2.1.1.80]
  CA_C0120: membrane-associated methyl-accepting chemotaxis protein [K03406]
  CA_C0909: methyl-accepting chemotaxis protein [K03406]
  CA_C3397: methyl-accepting chemotaxis protein [K03406]
  CA_C1387: membrane associated chemotaxis sensory transducer [K03406]
  CA_C2617: methyl-accepting chemotaxis protein [K03406]
  CA_C0805: methyl-accepting chemotaxis protein [K03406]
  CA_C0815: methyl-accepting chemotaxis protein [K03406]
  CA_C3476: methyl-accepting chemotaxis protein [K03406]
  CA_C0250: methyl-accepting chemotaxis protein [K03406]
  CA_C3688: membrane-associated methyl-accepting chemotaxis protein [K03406]
  CA_C3352: methyl-accepting chemotaxis protein [K03406]
  CA_C2821: methyl-accepting chemotaxis protein [K03406]
  CA_C0443: methyl-accepting chemotaxis protein [K03406]
  cheW (CA_C0119): chemotaxis protein CheW [K03408]
  cheW (CA_C2217): chemotaxis signal transduction protein CheW [K03408]
  cheW (CA_C2224): chemotaxis protein CheW [K03408]
  cheA (CA_C0118): chemotaxis protein CheA [K03407; EC 2.7.13.3]
  cheA (CA_C2220): chemotaxis histidine kinase CheA [K03407; EC 2.7.13.3]
  CA_C0117: protein cheY-like protein [K03413]
  cheY (CA_C0122): chemotaxis respons regulator CheY [K03413]
  cheY (CA_C2218): chemotaxis signal receiving protein CheY [K03413]
  cheB (CA_C2222): methylesterase CheB/methylase CheR [K03412; EC 3.1.1.61, 3.5.1.44]
  chev (CA_C1233): chemotaxis protein CheV [K03415]
  crp (CA_P0082): CRP (cyclic AMP receptor protein) regulatory protein [K10914]
  CA_C3286: hypothetical protein [K07719]
  CA_C2874: UDP-N-acetylglucosamine 2-epimerase [K01791; EC 5.1.3.14]
  CA_C3064: UDP-N-acetylglucosamine 2-epimerase [K01791; EC 5.1.3.14]
  CA_C0826: endoglucanase 5 [K01179; EC 3.2.1.4]
  CA_C0706: endo-1,4-beta glucanase [K01179; EC 3.2.1.4]
  CA_C0561: cellulase CelE-like protein [K01179; EC 3.2.1.4]
  CA_C0913: non-processive endoglucanase [K01179; EC 3.2.1.4]
  CA_C0825: endoglucanase 5 [K01179; EC 3.2.1.4]
  CA_C0912: non-processive endoglucanase [K01179; EC 3.2.1.4]
  flgm (CA_C2214): flagellin synthesis regulator FlgM [K02398]

This pathway is Two-component system - Clostridium acetobutylicum ATCC 824.
KEGG pathway cac02020
Class: Environmental Information Processing > Signal transduction
